Histidine metabolism in Yarrowia lipolytica
Subsystem of Genome-scale model of Yarrowia lipolytica W29 (yhong075-sketch/iyali26_gem), a genome-scale metabolic model of Yarrowia lipolytica. It holds 10 reactions and 8 genes.

reaction | equation | compartment | EC | gene rule | PMID
R170: ATP phosphoribosyltransferase | ATP + PRPP -> diphosphate + 5-phosphoribosyl-ATP + H+_p+1 | cytoplasm | 2.4.2.17 | COBRAProtein191 [YALI1C06626g] | -
R390: histidinol-phosphatase | H2O + L-histidinol phosphate + H+_p+1 -> phosphate + L-histidinol | cytoplasm | 3.1.3.15 | YALI1_E05963g [YALI1E05963g] | -
R389: histidinol dehydrogenase | H2O + 2 NAD + L-histidinol -> 2 NADH + L-histidine + H+_p+1 | cytoplasm | 1.1.1.23 | COBRAProtein416 [YALI1A15879g] | -
R391: histidinol-phosphate transaminase | L-glutamate + 3-(imidazol-4-yl)-2-oxopropyl dihydrogen phosphate + 2 H+_p+1 -> 2-oxoglutarate + L-histidinol phosphate | cytoplasm | 2.6.1.9 | COBRAProtein418 [YALI1E01793g] | -
R415: Imidazole-glycerol-3-phosphate synthase | 5-[(5-phospho-1-deoxy-D-ribulos-1-ylamino)methylideneamino]-1-(5-phospho-D-ribosyl)imidazole-4-carboxamide + L-glutamine + 2 H+_p+1 -> L-glutamate + AICAR + D-erythro-1-(imidazol-4-yl)glycerol 3-phosphate | cytoplasm | 2.4.2.-, 3.5.1.2 | YALI1_C09467g [YALI1C09467g] | -
R416: imidazoleglycerol-phosphate dehydratase | D-erythro-1-(imidazol-4-yl)glycerol 3-phosphate -> H2O + 3-(imidazol-4-yl)-2-oxopropyl dihydrogen phosphate + 2 H+_p+1 | cytoplasm | 4.2.1.19 | YALI1_E40305g [YALI1E40305g] | -
R652: phosphoribosyl-ATP pyrophosphatase | H2O + 5-phosphoribosyl-ATP + 6 H+_p+1 -> diphosphate + 1-(5-phosphoribosyl)-5'-AMP | cytoplasm | 3.6.1.31 | COBRAProtein416 [YALI1A15879g] | -
R651: phosphoribosyl-AMP cyclohydrolase | H2O + 1-(5-phosphoribosyl)-5'-AMP -> 1-(5-phospho-D-ribosyl)-5-[(5-phospho-D-ribosylamino)methylideneamino]imidazole-4-carboxamide + 4 H+_p+1 | cytoplasm | 3.5.4.19 | COBRAProtein416 [YALI1A15879g] | -
R6: 1-(5-phosphoribosyl)-5-[(5-phosphoribosylamino)methylideneamino)imidazole-4-carboxamide isomerase | 1-(5-phospho-D-ribosyl)-5-[(5-phospho-D-ribosylamino)methylideneamino]imidazole-4-carboxamide -> 5-[(5-phospho-1-deoxy-D-ribulos-1-ylamino)methylideneamino]-1-(5-phospho-D-ribosyl)imidazole-4-carboxamide | cytoplasm | 5.3.1.16 | COBRAProtein7 [YALI1F07827g] | -
R394: hnRNP arginine N-methyltransferase | S-adenosyl-L-methionine + L-histidine -> S-adenosyl-L-homocysteine + N(pros)-methyl-L-histidine + H+_p+1 | cytoplasm | 2.1.1.- | YALI1_E21983g [YALI1E21983g] | -